Lactobacillus crispatus strain UMNLC9 (Tjmoutinho/Lactobacillus): Primary bile acid biosynthesis
Organism: Lactobacillus crispatus
6 reactions and 2 genes.
The model file names no subsystems; reactions are grouped by the subsystem or pathway that their identifiers have in BiGG, VMH, KEGG or MetaCyc, so a group may be only a fragment of its pathway.

1. chenodeoxycholoyltaurine amidohydrolase, EC 3.5.1.24, 3.5.1.74
   H2O + Taurochenodeoxycholate <=> Taurine + Chenodiol  (cytosol)
   Genes: 47770__SBML_DOTHSBML_DOT__peg_._854

2. Taurocholate amidohydrolase, EC 3.5.1.24
   H2O + Taurocholate <=> Taurine + Cholate  (cytosol)
   Genes: 47770__SBML_DOTHSBML_DOT__peg_._854

3. Glycocholate amidohydrolase, EC 3.5.1.24
   H2O + Glycocholate <=> Glycine + Cholate  (cytosol)
   Genes: 47770__SBML_DOTHSBML_DOT__peg_._854

4. Glycochenodeoxycholate amidohydrolase, EC 3.5.1.24
   H2O + Glycochenodeoxycholate <=> Glycine + Chenodiol  (cytosol)
   Genes: 47770__SBML_DOTHSBML_DOT__peg_._854

5. 3alpha,7alpha,12alpha-trihydroxy-5beta-cholanoyl-CoA:propanoyl-CoA C-acyltransferase, EC 2.3.1.176
   Propionyl-CoA + Choloyl-CoA <=> CoA + 3alpha,7alpha,12alpha-Trihydroxy-5beta-24-oxocholestanoyl-CoA  (cytosol)
   Genes: 47770__SBML_DOTHSBML_DOT__peg_._1763

6. Propanoyl-CoA:acetyl-CoA C-acyltransferase, EC 2.3.1.176
   Propionyl-CoA + Chenodeoxycholoyl-CoA <=> CoA + 3alpha,7alpha-Dihydroxy-5beta-24-oxocholestanoyl-CoA  (cytosol)
   Genes: 47770__SBML_DOTHSBML_DOT__peg_._1763

Genes: 47770__SBML_DOTHSBML_DOT__peg_._854, 47770__SBML_DOTHSBML_DOT__peg_._1763